L-citrulline biosynthesis in Turicimonas muris
Subsystem of YL45 (AGStecher/OMM12-Resource), a genome-scale metabolic model of Turicimonas muris. It holds 6 reactions and 4 genes.

1. L-Glutamine amidohydrolase (rxn00189_c0), EC 3.5.1.38, 3.5.1.2
   H2O + L-Glutamine -> NH3 + L-Glutamate  (cytosol)
   Genes: QQQ96018_1

2. ATP:L-glutamate 5-phosphotransferase (rxn00179_c0), EC 2.7.2.11
   ATP + L-Glutamate <-> ADP + L-Glutamyl 5-phosphate  (cytosol)
   Genes: QQQ98026_1

3. L-glutamate-5-semialdehyde:NADP+ 5-oxidoreductase (phosphorylating) (rxn02373_c0), EC 1.2.1.41
   H+ + NADPH + L-Glutamyl 5-phosphate -> Phosphate + NADP + L-Glutamate5-semialdehyde  (cytosol)
   Genes: QQQ96986_1

4. Carbamoyl-phosphate:L-ornithine carbamoyltransferase (rxn01019_c0), EC 2.1.3.3
   Carbamoylphosphate + Ornithine -> Phosphate + H+ + Citrulline  (cytosol)
   Genes: QQQ97326_1

5. D-Glutamine amidohydrolase (rxn01153_c0), EC 3.5.1.38, 3.5.1.2
   H2O + D-Glutamine -> NH3 + D-Glutamate  (cytosol)
   Genes: QQQ96018_1

6. (S)-4-Amino-5-oxopentanoate:NADP+ 5-oxidoreductase (rxn02990_c0), EC 1.2.1.41
   NADPH + L-Glutamyl 1-phosphate -> Phosphate + NADP + L-Glutamate1-semialdehyde  (cytosol)
   Genes: QQQ96986_1

Genes: QQQ98026_1, QQQ96018_1, QQQ97326_1, QQQ96986_1